AGORA2 Escherichia coli P0299917 1: Urea cycle
Organism: Escherichia coli P0299917 1
7 reactions and 10 genes.

- Acetyl-CoA + L-glutamate => N-acetyl-L-glutamate(2-) + CoA + H+ in the cytosol. N-acetylglutamate synthase (EC 2.3.1.1), encoded by 1116047.3.3569_1.peg.
- N(2)-acetyl-L-ornithine + H2O <=> Acetate + Ornithine in the cytosol. Acetylornithine deacetylase, reversible (EC 3.5.1.14, 3.5.1.16), encoded by 1116047.3.1633.peg or 1116047.3.2305_10.peg or 1116047.3.3401_14.peg or 1116047.3.4291_8.peg.
- Carbamoyl phosphate + Ornithine <=> L-citrulline + H+ + phosphate in the cytosol. ornithine carbamoyltransferase (EC 2.1.3.3), encoded by 1116047.3.5250_21.peg.
- H+ + Ornithine => CO2 + Putrescine in the cytosol. Ornithine Decarboxylase (EC 4.1.1.17), encoded by ECP02999171_RS09575 or ECP02999171_RS18750.
- S-Adenosylmethioninamine + Putrescine => 5-Methylthioadenosine + H+ + Spermidine in the cytosol. Spermidine Synthase (EC 2.5.1.16), encoded by ECP02999171_RS01410.
- 2-acetamido-5-oxopentanoate + NADP+ + phosphate <=> N-acetyl-L-gamma-glutamyl phosphate(3-) + H+ + NADPH in the cytosol. N-acetyl-g-glutamyl-phosphate reductase (EC 1.2.1.38), encoded by 1116047.3.4978.peg.
- L-Glutamate 5-semialdehyde => 1-Pyrroline-5-carboxylate + H2O + H+ in the cytosol. L-Glutamate 5-Semialdehyde Dehydratase (Spontaneous), no gene assigned.